Path2Models BMID000000142143: Benzoxazinoid biosynthesis
Organism: Chlamydia trachomatis L2/25667R
1 reaction and 2 genes.
The model assigns no subsystems; reactions are grouped by the KEGG pathway of their KEGG reaction, so a group may be only a fragment of its pathway. Arrows are two-way because the pipeline did not curate directions.

1. (1S,2R)-1-C-(indol-3-yl)glycerol 3-phosphate D-glyceraldehyde-3-phosphate-lyase, EC 4.1.2.8, 4.2.1.20
   indole + D-glyceraldehyde 3-phosphate ⇌ (1S,2R)-1-C-(indol-3-yl)glycerol 3-phosphate(2-)  (intracellular)
   Genes: L225667R_00172 or MetaCyc_GJU4_176_MONOMER